blankName (saracardoso/Metabolic_Models): Transport reactions (part 4 of 20)
Organism: Homo sapiens
4034 reactions and 586 genes.

reaction | equation | compartment | EC | gene rule | PMID
MAR05935 | arginine [extracellular] + valine [cytosol] => arginine [cytosol] + valine [extracellular] | several | - | SLC7A9 and SLC7A6 and SLC3A1 | 14770309, 14770310
MAR05888 | arginine [cytosol] + Na+ [extracellular] + valine [extracellular] => arginine [extracellular] + Na+ [cytosol] + valine [cytosol] | several | - | SLC7A6 | 14770309, 14770310
MAR05936 | arginine [extracellular] + threonine [cytosol] => arginine [cytosol] + threonine [extracellular] | several | - | SLC7A9 and SLC7A6 and SLC3A1 | 14770309, 14770310 Closed in the default model.
MAR05893 | arginine [cytosol] + Na+ [extracellular] + threonine [extracellular] => arginine [extracellular] + Na+ [cytosol] + threonine [cytosol] | several | - | SLC7A6 | 14770309, 14770310
MAR05937 | arginine [extracellular] + homoserine [cytosol] => arginine [cytosol] + homoserine [extracellular] | several | - | SLC7A9 and SLC7A6 and SLC3A1 | 14770309, 14770310 Closed in the default model.
MAR05898 | arginine [cytosol] + homoserine [extracellular] + Na+ [extracellular] => arginine [extracellular] + homoserine [cytosol] + Na+ [cytosol] | several | - | SLC7A6 | 14770309, 14770310
MAR05938 | arginine [extracellular] + isoleucine [cytosol] => arginine [cytosol] + isoleucine [extracellular] | several | - | SLC7A9 and SLC7A6 and SLC3A1 | 14770309, 14770310 Closed in the default model.
MAR05903 | arginine [cytosol] + isoleucine [extracellular] + Na+ [extracellular] => arginine [extracellular] + isoleucine [cytosol] + Na+ [cytosol] | several | - | SLC7A6 | 14770309, 14770310
MAR08629 | arginine [extracellular] + Na+ [extracellular] => arginine [cytosol] + Na+ [cytosol] | several | - | SLC6A14 | - Closed in the default model.
MAR06299 | arginine [cytosol] + lysine [mitochondria] + H+ [inner mitochondria] => arginine [mitochondria] + H+ [mitochondria] + lysine [cytosol] | several | - | SLC25A2 | 14598172 Closed in the default model.
MAR06300 | arginine [mitochondria] + lysine [cytosol] + H+ [inner mitochondria] => arginine [cytosol] + H+ [mitochondria] + lysine [mitochondria] | several | - | SLC25A2 | 14598172 Closed in the default model.
MAR06308 | arginine [cytosol] + ornithine [mitochondria] + H+ [inner mitochondria] => arginine [mitochondria] + H+ [mitochondria] + ornithine [cytosol] | several | - | SLC25A15 or SLC25A2 | 14598172
MAR06307 | arginine [mitochondria] + ornithine [cytosol] + H+ [inner mitochondria] => arginine [cytosol] + H+ [mitochondria] + ornithine [mitochondria] | several | - | SLC25A15 or SLC25A2 | 14598172 Closed in the default model.
MAR06310 | arginine [cytosol] + histidine [mitochondria] + H+ [inner mitochondria] => arginine [mitochondria] + H+ [mitochondria] + histidine [cytosol] | several | - | SLC25A2 | 14598172 Closed in the default model.
MAR06309 | arginine [mitochondria] + H+ [cytosol] + histidine [cytosol] => arginine [cytosol] + H+ [mitochondria] + histidine [mitochondria] | several | - | SLC25A2 | 14598172 Closed in the default model.
MAR06312 | arginine [cytosol] + citrulline [mitochondria] + H+ [inner mitochondria] => arginine [mitochondria] + citrulline [cytosol] + H+ [mitochondria] | several | - | SLC25A2 | 14598172 Closed in the default model.
MAR06311 | arginine [mitochondria] + citrulline [cytosol] + H+ [cytosol] => arginine [cytosol] + citrulline [mitochondria] + H+ [mitochondria] | several | - | SLC25A2 | 14598172 Closed in the default model.
MAR06323 | arginine [cytosol] + H+ [inner mitochondria] => arginine [mitochondria] + H+ [mitochondria] | several | - | SLC25A15 or SLC25A2 | 14598172, 18406340 Closed in the default model.
MAR06324 | arginine [mitochondria] + H+ [cytosol] => arginine [cytosol] + H+ [mitochondria] | several | - | SLC25A15 or SLC25A2 | 14598172, 8132483 Closed in the default model.
Arginine Mitochondrial Transport via Ornithine Carrier | arginine [cytosol] + H+ [mitochondria] => arginine [mitochondria] + H+ [cytosol] | several | 4.3.2.1 | SLC25A15 or SLC25A2 | 14598172 Closed in the default model.
Transport of Glutamine by Y+Lat1 Or Y+Lat2 with Symporter of H | arginine [cytosol] + glutamine [extracellular] + H+ [extracellular] => arginine [extracellular] + glutamine [cytosol] + H+ [cytosol] | several | - | (SLC7A6 and SLC3A2) or (SLC7A7 and SLC3A2) | 11546643, 18195088
MAR09592 | arginine [extracellular] + chloride [extracellular] + 2 Na+ [extracellular] => arginine [cytosol] + chloride [cytosol] + 2 Na+ [cytosol] | several | - | SLC6A9 or SLC6A14 | - Closed in the default model.
Transport of L-Histidine by Y+Lat1 Or Y+Lat2 Transporters | arginine [cytosol] + histidine [extracellular] + Na+ [extracellular] => arginine [extracellular] + histidine [cytosol] + Na+ [cytosol] | several | - | (SLC7A6 and SLC3A2) or (SLC7A7 and SLC3A2) | 11546643, 18195088
Arginine Transport by B0At3 | arginine [extracellular] + chloride [extracellular] + Na+ [extracellular] => arginine [cytosol] + chloride [cytosol] + Na+ [cytosol] | several | - | CLTRN and SLC6A18 | - Closed in the default model.
Transport of Histidine by Y+Lat1 Or Y+Lat2 with Symporter of H | arginine [cytosol] + H+ [extracellular] + histidine [extracellular] => arginine [extracellular] + H+ [cytosol] + histidine [cytosol] | several | - | (SLC7A6 and SLC3A2) or (SLC7A7 and SLC3A2) | 11546643, 18195088
Putrescine Export via Putrescine/Arginine Exchanger | arginine [extracellular] + putrescine [cytosol] => arginine [cytosol] + putrescine [extracellular] | several | 3.6.3.44 | SLC7A7 and SLC3A2 | -
Transport of Leucine by Y+Lat1 Or Y+Lat2 with Symporter of H | arginine [cytosol] + H+ [extracellular] + leucine [extracellular] => arginine [extracellular] + H+ [cytosol] + leucine [cytosol] | several | - | (SLC7A6 and SLC3A2) or (SLC7A7 and SLC3A2) | 11546643, 18195088
Transport by Y+Lat-2 into Extracellular Space | arginine [extracellular] + N1-acetylspermidine [cytosol] => arginine [cytosol] + N1-acetylspermidine [extracellular] | several | - | SLC7A6 and SLC3A2 | 18660501
Transport of Methionine by Y+Lat1 Or Y+Lat2 with Symporter of H | arginine [cytosol] + H+ [extracellular] + methionine [extracellular] => arginine [extracellular] + H+ [cytosol] + methionine [cytosol] | several | - | (SLC7A6 and SLC3A2) or (SLC7A7 and SLC3A2) | 11546643, 18195088
MAR05073 | methionine [cytosol] => methionine [extracellular] | several | - | (SLC7A8 and SLC3A2) or SLC7A2 or SLC7A5 or SLC36A1 or SLC7A1 or SLC43A1 or SLC7A7 or SLC7A3 or SLC43A2 | 12930836, 16288981, 911815, 10049700, 10574970, 11389679, 11557028, 11564694, 12824232, 14574404 Closed in the default model.
MAR05324 | methionine [extracellular] + Na+ [extracellular] => methionine [cytosol] + Na+ [cytosol] | several | - | SLC6A15 or SLC38A1 or SLC38A2 or SLC38A4 or SLC6A19 or SLC22A5 or SLC6A14 | 12845534 Closed in the default model.
MAR05461 | glycine [cytosol] + methionine [extracellular] <=> glycine [extracellular] + methionine [cytosol] | several | - | SLC7A5 | 14770309, 14770310
MAR05076 | glycine [extracellular] => glycine [cytosol] | several | - | (SLC7A8 and SLC3A2) or SLC7A2 or SLC7A5 or SLC36A1 or SLC7A10 or SLC7A1 or SLC43A1 or SLC7A7 or SLC6A18 or SLC7A3 or SLC43A2 | 12930836, 16288981, 911815, 10049700, 10574970, 11389679, 11557028, 11564694, 12824232, 14574404 Closed in the default model.
MAR05459 | glutamine [cytosol] + glycine [extracellular] <=> glutamine [extracellular] + glycine [cytosol] | several | - | SLC7A5 | 14770309, 14770310
MAR05308 | glutamine [extracellular] + Na+ [extracellular] => glutamine [cytosol] + Na+ [cytosol] | several | - | SLC6A15 or SLC1A5 or SLC38A1 or SLC38A2 or SLC38A4 or SLC6A19 or SLC6A14 | 12845534, 10823827, 11452978, 15632147 Closed in the default model.
MAR05078 | glutamine [cytosol] => glutamine [extracellular] | several | - | (SLC7A8 and SLC3A2) or SLC7A2 or SLC7A5 or SLC36A1 or SLC7A1 or SLC43A1 or SLC7A7 or SLC7A3 or SLC43A2 | 12930836, 16288981, 911815, 10049700, 10574970, 11389679, 11557028, 11564694, 12824232, 14574404 Closed in the default model.
MAR05310 | glutamine [extracellular] + H+ [cytosol] + 2 Na+ [extracellular] => glutamine [cytosol] + H+ [extracellular] + 2 Na+ [cytosol] | several | - | SLC38A5 or SLC38A3 | -
MAR05487 | glutamine [cytosol] + serine [extracellular] <=> glutamine [extracellular] + serine [cytosol] | several | - | SLC7A5 or SLC7A10 or SLC3A2 | 14770309, 14770310
MAR05488 | glutamine [cytosol] + methionine [extracellular] <=> glutamine [extracellular] + methionine [cytosol] | several | - | SLC7A5 | 14770309, 14770310
MAR05489 | glutamine [cytosol] + tryptophan [extracellular] <=> glutamine [extracellular] + tryptophan [cytosol] | several | - | SLC7A5 | 14770309, 14770310
MAR05490 | glutamine [cytosol] + phenylalanine [extracellular] <=> glutamine [extracellular] + phenylalanine [cytosol] | several | - | SLC7A5 | 14770309, 14770310
MAR05491 | glutamine [cytosol] + tyrosine [extracellular] <=> glutamine [extracellular] + tyrosine [cytosol] | several | - | SLC7A5 | 14770309, 14770310
MAR05492 | cysteine [cytosol] + glutamine [extracellular] <=> cysteine [extracellular] + glutamine [cytosol] | several | - | (SLC7A10 and SLC3A2) or (SLC7A5 and SLC3A2) | 14770309, 14770310
MAR05084 | cysteine [extracellular] => cysteine [cytosol] | several | - | (SLC7A8 and SLC3A2) or SLC7A2 or SLC7A5 or SLC36A1 or SLC7A10 or SLC7A1 or SLC43A1 or SLC7A7 or SLC7A3 or SLC43A2 | 12930836, 16288981, 911815, 10049700, 10574970, 11389679, 11557028, 11564694, 12824232, 14574404 Closed in the default model.
MAR05465 | cysteine [cytosol] + glycine [extracellular] <=> cysteine [extracellular] + glycine [cytosol] | several | - | (SLC7A8 and SLC3A2) or SLC7A5 | 14770309, 14770310
MAR05504 | cysteine [cytosol] + serine [extracellular] <=> cysteine [extracellular] + serine [cytosol] | several | - | SLC7A5 | 14770309, 14770310
MAR05515 | cysteine [cytosol] + methionine [extracellular] <=> cysteine [extracellular] + methionine [cytosol] | several | - | SLC7A5 | 14770309, 14770310
MAR05525 | cysteine [cytosol] + tryptophan [extracellular] <=> cysteine [extracellular] + tryptophan [cytosol] | several | - | SLC7A5 | 14770309, 14770310
MAR05534 | cysteine [cytosol] + phenylalanine [extracellular] <=> cysteine [extracellular] + phenylalanine [cytosol] | several | - | SLC7A5 or ABCA1 | 14770309, 14770310
MAR05542 | cysteine [cytosol] + tyrosine [extracellular] <=> cysteine [extracellular] + tyrosine [cytosol] | several | - | SLC7A5 | 14770309, 14770310
MAR05550 | cysteine [extracellular] + leucine [cytosol] => cysteine [cytosol] + leucine [extracellular] | several | - | SLC7A9 and SLC3A1 | 14770309, 14770310 Closed in the default model.
MAR05551 | cysteine [cytosol] + proline [extracellular] <=> cysteine [extracellular] + proline [cytosol] | several | - | SLC7A5 | 14770309, 14770310
MAR05552 | asparagine [cytosol] + cysteine [extracellular] <=> asparagine [extracellular] + cysteine [cytosol] | several | - | SLC7A5 | 14770309, 14770310
MAR05088 | asparagine [extracellular] => asparagine [cytosol] | several | - | (SLC7A8 and SLC3A2) or SLC7A2 or SLC7A5 or SLC36A1 or SLC7A1 or SLC43A1 or SLC7A7 or SLC7A3 or SLC43A2 | 12930836, 16288981, 911815, 10049700, 10574970, 11389679, 11557028, 11564694, 12824232, 14574404 Closed in the default model.
MAR05468 | asparagine [cytosol] + glycine [extracellular] <=> asparagine [extracellular] + glycine [cytosol] | several | - | SLC7A5 | 14770309, 14770310
MAR05311 | asparagine [extracellular] + Na+ [extracellular] => asparagine [cytosol] + Na+ [cytosol] | several | - | SLC6A15 or SLC38A1 or SLC38A2 or SLC38A4 or SLC6A14 | 12845534, 10823827, 11452978, 15632147 Closed in the default model.
MAR05495 | asparagine [cytosol] + glutamine [extracellular] <=> asparagine [extracellular] + glutamine [cytosol] | several | - | SLC7A5 | 14770309, 14770310
MAR05313 | asparagine [extracellular] + H+ [cytosol] + 2 Na+ [extracellular] => asparagine [cytosol] + H+ [extracellular] + 2 Na+ [cytosol] | several | - | SLC38A5 or SLC38A3 | -
MAR05507 | asparagine [cytosol] + serine [extracellular] <=> asparagine [extracellular] + serine [cytosol] | several | - | SLC7A5 | 14770309, 14770310
MAR05518 | asparagine [cytosol] + methionine [extracellular] <=> asparagine [extracellular] + methionine [cytosol] | several | - | SLC7A5 | 14770309, 14770310
MAR05528 | asparagine [cytosol] + tryptophan [extracellular] <=> asparagine [extracellular] + tryptophan [cytosol] | several | - | SLC7A5 or ABCA1 | 14770309, 14770310
MAR05537 | asparagine [cytosol] + phenylalanine [extracellular] <=> asparagine [extracellular] + phenylalanine [cytosol] | several | - | SLC7A5 or ABCA1 | 14770309, 14770310
MAR05545 | asparagine [cytosol] + tyrosine [extracellular] <=> asparagine [extracellular] + tyrosine [cytosol] | several | - | SLC7A5 | 14770309, 14770310
MAR05558 | asparagine [cytosol] + leucine [extracellular] <=> asparagine [extracellular] + leucine [cytosol] | several | - | SLC7A5 | 14770309, 14770310
MAR05563 | asparagine [cytosol] + proline [extracellular] <=> asparagine [extracellular] + proline [cytosol] | several | - | SLC7A5 | 14770309, 14770310
MAR05568 | asparagine [cytosol] + valine [extracellular] <=> asparagine [extracellular] + valine [cytosol] | several | - | SLC7A5 | 14770309, 14770310
MAR05569 | asparagine [cytosol] + threonine [extracellular] <=> asparagine [extracellular] + threonine [cytosol] | several | - | SLC7A5 | 14770309, 14770310
MAR05570 | asparagine [cytosol] + homoserine [extracellular] <=> asparagine [extracellular] + homoserine [cytosol] | several | - | SLC7A5 | 14770309, 14770310
MAR05571 | asparagine [cytosol] + isoleucine [extracellular] <=> asparagine [extracellular] + isoleucine [cytosol] | several | - | SLC7A5 | 14770309, 14770310
MAR05752 | asparagine [extracellular] + glycine [cytosol] + Na+ [extracellular] => asparagine [cytosol] + glycine [extracellular] + Na+ [cytosol] | several | - | SLC7A6 | 14770309, 14770310
MAR05597 | asparagine [cytosol] + glycine [extracellular] + Na+ [extracellular] => asparagine [extracellular] + glycine [cytosol] + Na+ [cytosol] | several | - | SLC7A6 or SLC7A5 | 14770309, 14770310
MAR05754 | asparagine [extracellular] + glutamine [cytosol] + Na+ [extracellular] => asparagine [cytosol] + glutamine [extracellular] + Na+ [cytosol] | several | - | SLC7A6 or SLC1A5 | 14770309, 14770310
MAR05627 | asparagine [cytosol] + glutamine [extracellular] + Na+ [extracellular] => asparagine [extracellular] + glutamine [cytosol] + Na+ [cytosol] | several | - | SLC7A6 or SLC1A5 | 14770309, 14770310
MAR05755 | asparagine [extracellular] + Na+ [extracellular] + serine [cytosol] => asparagine [cytosol] + Na+ [cytosol] + serine [extracellular] | several | - | SLC7A6 or SLC1A5 | 14770309, 14770310
MAR05642 | asparagine [cytosol] + Na+ [extracellular] + serine [extracellular] => asparagine [extracellular] + Na+ [cytosol] + serine [cytosol] | several | - | SLC7A6 or SLC1A5 | 14770309, 14770310
MAR05756 | asparagine [extracellular] + methionine [cytosol] + Na+ [extracellular] => asparagine [cytosol] + methionine [extracellular] + Na+ [cytosol] | several | - | SLC7A6 | 14770309, 14770310
MAR05657 | asparagine [cytosol] + methionine [extracellular] + Na+ [extracellular] => asparagine [extracellular] + methionine [cytosol] + Na+ [cytosol] | several | - | SLC7A6 or SLC7A5 | 14770309, 14770310
MAR05757 | asparagine [extracellular] + Na+ [extracellular] + tryptophan [cytosol] => asparagine [cytosol] + Na+ [cytosol] + tryptophan [extracellular] | several | - | SLC7A6 | 14770309, 14770310
MAR05672 | asparagine [cytosol] + Na+ [extracellular] + tryptophan [extracellular] => asparagine [extracellular] + Na+ [cytosol] + tryptophan [cytosol] | several | - | SLC7A6 or SLC7A5 | 14770309, 14770310
MAR05758 | asparagine [extracellular] + Na+ [extracellular] + phenylalanine [cytosol] => asparagine [cytosol] + Na+ [cytosol] + phenylalanine [extracellular] | several | - | SLC7A6 | 14770309, 14770310
MAR05687 | asparagine [cytosol] + Na+ [extracellular] + phenylalanine [extracellular] => asparagine [extracellular] + Na+ [cytosol] + phenylalanine [cytosol] | several | - | SLC7A6 | 14770309, 14770310
MAR05759 | asparagine [extracellular] + Na+ [extracellular] + tyrosine [cytosol] => asparagine [cytosol] + Na+ [cytosol] + tyrosine [extracellular] | several | - | SLC7A6 | 14770309, 14770310
MAR05702 | asparagine [cytosol] + Na+ [extracellular] + tyrosine [extracellular] => asparagine [extracellular] + Na+ [cytosol] + tyrosine [cytosol] | several | - | SLC7A6 | 14770309, 14770310
MAR05760 | asparagine [extracellular] + cysteine [cytosol] + Na+ [extracellular] => asparagine [cytosol] + cysteine [extracellular] + Na+ [cytosol] | several | - | SLC7A6 or SLC1A5 | 14770309, 14770310
MAR05717 | asparagine [cytosol] + cysteine [extracellular] + Na+ [extracellular] => asparagine [extracellular] + cysteine [cytosol] + Na+ [cytosol] | several | - | SLC7A6 or SLC1A5 or SLC1A4 | 14770309, 14770310
MAR05761 | asparagine [extracellular] + leucine [cytosol] + Na+ [extracellular] => asparagine [cytosol] + leucine [extracellular] + Na+ [cytosol] | several | - | SLC7A6 | 14770309, 14770310
MAR05732 | asparagine [cytosol] + leucine [extracellular] + Na+ [extracellular] => asparagine [extracellular] + leucine [cytosol] + Na+ [cytosol] | several | - | SLC7A6 | 14770309, 14770310
MAR05762 | asparagine [extracellular] + Na+ [extracellular] + proline [cytosol] => asparagine [cytosol] + Na+ [cytosol] + proline [extracellular] | several | - | SLC7A6 | 14770309, 14770310
MAR05747 | asparagine [cytosol] + Na+ [extracellular] + proline [extracellular] => asparagine [extracellular] + Na+ [cytosol] + proline [cytosol] | several | - | SLC7A6 | 14770309, 14770310
MAR05763 | asparagine [extracellular] + Na+ [extracellular] + valine [cytosol] => asparagine [cytosol] + Na+ [cytosol] + valine [extracellular] | several | - | SLC7A6 | 14770309, 14770310
MAR05778 | asparagine [cytosol] + Na+ [extracellular] + valine [extracellular] => asparagine [extracellular] + Na+ [cytosol] + valine [cytosol] | several | - | SLC7A6 | 14770309, 14770310
MAR05764 | asparagine [extracellular] + Na+ [extracellular] + threonine [cytosol] => asparagine [cytosol] + Na+ [cytosol] + threonine [extracellular] | several | - | SLC7A6 or SLC1A5 | 14770309, 14770310
MAR05793 | asparagine [cytosol] + Na+ [extracellular] + threonine [extracellular] => asparagine [extracellular] + Na+ [cytosol] + threonine [cytosol] | several | - | SLC7A6 or SLC1A5 | 14770309, 14770310
MAR05765 | asparagine [extracellular] + homoserine [cytosol] + Na+ [extracellular] => asparagine [cytosol] + homoserine [extracellular] + Na+ [cytosol] | several | - | SLC7A6 | 14770309, 14770310
MAR05808 | asparagine [cytosol] + homoserine [extracellular] + Na+ [extracellular] => asparagine [extracellular] + homoserine [cytosol] + Na+ [cytosol] | several | - | SLC7A6 | 14770309, 14770310
MAR05766 | asparagine [extracellular] + isoleucine [cytosol] + Na+ [extracellular] => asparagine [cytosol] + isoleucine [extracellular] + Na+ [cytosol] | several | - | SLC7A6 | 14770309, 14770310
MAR05823 | asparagine [cytosol] + isoleucine [extracellular] + Na+ [extracellular] => asparagine [extracellular] + isoleucine [cytosol] + Na+ [cytosol] | several | - | SLC7A6 | 14770309, 14770310
MAR05882 | asparagine [extracellular] + lysine [cytosol] + Na+ [extracellular] => asparagine [cytosol] + lysine [extracellular] + Na+ [cytosol] | several | - | SLC7A6 | 14770309, 14770310
MAR05918 | asparagine [cytosol] + lysine [extracellular] => asparagine [extracellular] + lysine [cytosol] | several | - | SLC7A9 and SLC7A6 and SLC3A1 | 14770309, 14770310 Closed in the default model.
MAR05884 | asparagine [extracellular] + Na+ [extracellular] + ornithine [cytosol] => asparagine [cytosol] + Na+ [cytosol] + ornithine [extracellular] | several | - | SLC7A6 | 14770309, 14770310
MAR05950 | asparagine [cytosol] + ornithine [extracellular] => asparagine [extracellular] + ornithine [cytosol] | several | - | SLC7A9 and SLC7A6 and SLC3A1 | 14770309, 14770310 Closed in the default model.
MAR05885 | asparagine [extracellular] + histidine [cytosol] + Na+ [extracellular] => asparagine [cytosol] + histidine [extracellular] + Na+ [cytosol] | several | - | SLC7A6 | 14770309, 14770310
MAR05966 | asparagine [cytosol] + histidine [extracellular] => asparagine [extracellular] + histidine [cytosol] | several | - | SLC7A9 and SLC7A6 and SLC3A1 | 14770309, 14770310 Closed in the default model.
MAR05886 | asparagine [extracellular] + citrulline [cytosol] + Na+ [extracellular] => asparagine [cytosol] + citrulline [extracellular] + Na+ [cytosol] | several | - | SLC7A6 | 14770309, 14770310
MAR05982 | asparagine [cytosol] + citrulline [extracellular] => asparagine [extracellular] + citrulline [cytosol] | several | - | SLC7A9 and SLC7A6 and SLC3A1 | 14770309, 14770310 Closed in the default model.
MAR06382 | asparagine [extracellular] + H+ [cytosol] + Na+ [extracellular] => asparagine [cytosol] + H+ [extracellular] + Na+ [cytosol] | several | - | SLC38A5 or SLC38A1 or SLC38A2 or SLC38A4 or SLC6A14 | 12845534 Closed in the default model.
MAR05096 | asparagine [cytosol] => asparagine [mitochondria] | several | - | - | 11452978 Closed in the default model.
Transport of L-Asparagine by Atb0 Transporter | asparagine [extracellular] + chloride [extracellular] + 2 Na+ [extracellular] => asparagine [cytosol] + chloride [cytosol] + 2 Na+ [cytosol] | several | - | SLC6A14 | 18195088 Closed in the default model.
Asparagine Transport by B0At3 | asparagine [extracellular] + chloride [extracellular] + Na+ [extracellular] => asparagine [cytosol] + chloride [cytosol] + Na+ [cytosol] | several | - | CLTRN and SLC6A18 | - Closed in the default model.
MAR04849 | citrulline [cytosol] => citrulline [extracellular] | several | - | SLC7A2 | 14770310, 11004451, 15465786, 16082501, 17466261, 7718542, 10049700, 10072483, 10391915, 10574970, 11311135, 11389679, 11557028, 11564694, 11742812, 11827462, 12117417, 12824232, 14574404, 7690540, 9751058, 9759917, 12883891, 16288981, 1904693, 4424190, 6432599, 9868191 Closed in the default model.
MAR04995 | citrulline [extracellular] + H+ [extracellular] + ornithine [cytosol] => citrulline [cytosol] + H+ [cytosol] + ornithine [extracellular] | several | - | - | 14770309, 14770310 Closed in the default model.
MAR05581 | citrulline [cytosol] + lysine [extracellular] <=> citrulline [extracellular] + lysine [cytosol] | several | - | SLC7A6 or SLC7A5 | 14770309, 14770310
MAR05586 | citrulline [cytosol] + histidine [extracellular] <=> citrulline [extracellular] + histidine [cytosol] | several | - | SLC7A6 or SLC7A5 | 14770309, 14770310
MAR05971 | citrulline [extracellular] + glycine [cytosol] => citrulline [cytosol] + glycine [extracellular] | several | - | SLC7A9 and SLC7A6 and SLC3A1 | 14770309, 14770310 Closed in the default model.
MAR05831 | citrulline [cytosol] + glycine [extracellular] + Na+ [extracellular] => citrulline [extracellular] + glycine [cytosol] + Na+ [cytosol] | several | - | SLC7A6 | 14770309, 14770310
MAR05973 | citrulline [extracellular] + glutamine [cytosol] => citrulline [cytosol] + glutamine [extracellular] | several | - | SLC7A9 and SLC7A6 and SLC3A1 | 14770309, 14770310 Closed in the default model.
MAR05841 | citrulline [cytosol] + glutamine [extracellular] + Na+ [extracellular] => citrulline [extracellular] + glutamine [cytosol] + Na+ [cytosol] | several | - | SLC7A6 | 14770309, 14770310
MAR05974 | citrulline [extracellular] + serine [cytosol] => citrulline [cytosol] + serine [extracellular] | several | - | SLC7A9 and SLC7A6 and SLC3A1 | 14770309, 14770310 Closed in the default model.
MAR05846 | citrulline [cytosol] + Na+ [extracellular] + serine [extracellular] => citrulline [extracellular] + Na+ [cytosol] + serine [cytosol] | several | - | SLC7A6 | 14770309, 14770310
MAR05975 | citrulline [extracellular] + methionine [cytosol] => citrulline [cytosol] + methionine [extracellular] | several | - | SLC7A9 and SLC7A6 and SLC3A1 | 14770309, 14770310 Closed in the default model.
MAR05851 | citrulline [cytosol] + methionine [extracellular] + Na+ [extracellular] => citrulline [extracellular] + methionine [cytosol] + Na+ [cytosol] | several | - | SLC7A6 | 14770309, 14770310
MAR05976 | citrulline [extracellular] + tryptophan [cytosol] => citrulline [cytosol] + tryptophan [extracellular] | several | - | SLC7A9 and SLC7A6 and SLC3A1 | 14770309, 14770310 Closed in the default model.
MAR05856 | citrulline [cytosol] + Na+ [extracellular] + tryptophan [extracellular] => citrulline [extracellular] + Na+ [cytosol] + tryptophan [cytosol] | several | - | SLC7A6 | 14770309, 14770310
MAR05977 | citrulline [extracellular] + phenylalanine [cytosol] => citrulline [cytosol] + phenylalanine [extracellular] | several | - | SLC7A9 and SLC7A6 and SLC3A1 | 14770309, 14770310 Closed in the default model.
MAR05861 | citrulline [cytosol] + Na+ [extracellular] + phenylalanine [extracellular] => citrulline [extracellular] + Na+ [cytosol] + phenylalanine [cytosol] | several | - | SLC7A6 | 14770309, 14770310
MAR05978 | citrulline [extracellular] + tyrosine [cytosol] => citrulline [cytosol] + tyrosine [extracellular] | several | - | SLC7A9 and SLC7A6 and SLC3A1 | 14770309, 14770310 Closed in the default model.
MAR05866 | citrulline [cytosol] + Na+ [extracellular] + tyrosine [extracellular] => citrulline [extracellular] + Na+ [cytosol] + tyrosine [cytosol] | several | - | SLC7A6 | 14770309, 14770310
MAR05979 | citrulline [extracellular] + cysteine [cytosol] => citrulline [cytosol] + cysteine [extracellular] | several | - | SLC7A9 and SLC7A6 and SLC3A1 | 14770309, 14770310 Closed in the default model.
MAR05871 | citrulline [cytosol] + cysteine [extracellular] + Na+ [extracellular] => citrulline [extracellular] + cysteine [cytosol] + Na+ [cytosol] | several | - | SLC7A6 | 14770309, 14770310
MAR05980 | citrulline [extracellular] + leucine [cytosol] => citrulline [cytosol] + leucine [extracellular] | several | - | SLC7A9 and SLC7A6 and SLC3A1 | 14770309, 14770310 Closed in the default model.
MAR05876 | citrulline [cytosol] + leucine [extracellular] + Na+ [extracellular] => citrulline [extracellular] + leucine [cytosol] + Na+ [cytosol] | several | - | SLC7A6 | 14770309, 14770310
MAR05981 | citrulline [extracellular] + proline [cytosol] => citrulline [cytosol] + proline [extracellular] | several | - | SLC7A9 and SLC7A6 and SLC3A1 | 14770309, 14770310 Closed in the default model.
MAR05881 | citrulline [cytosol] + Na+ [extracellular] + proline [extracellular] => citrulline [extracellular] + Na+ [cytosol] + proline [cytosol] | several | - | SLC7A6 | 14770309, 14770310
MAR05983 | citrulline [extracellular] + valine [cytosol] => citrulline [cytosol] + valine [extracellular] | several | - | SLC7A9 and SLC7A6 and SLC3A1 | 14770309, 14770310 Closed in the default model.
MAR05891 | citrulline [cytosol] + Na+ [extracellular] + valine [extracellular] => citrulline [extracellular] + Na+ [cytosol] + valine [cytosol] | several | - | SLC7A6 | 14770309, 14770310
MAR05984 | citrulline [extracellular] + threonine [cytosol] => citrulline [cytosol] + threonine [extracellular] | several | - | SLC7A9 and SLC7A6 and SLC3A1 | 14770309, 14770310 Closed in the default model.
MAR05896 | citrulline [cytosol] + Na+ [extracellular] + threonine [extracellular] => citrulline [extracellular] + Na+ [cytosol] + threonine [cytosol] | several | - | SLC7A6 | 14770309, 14770310
MAR05985 | citrulline [extracellular] + homoserine [cytosol] => citrulline [cytosol] + homoserine [extracellular] | several | - | SLC7A9 and SLC7A6 and SLC3A1 | 14770309, 14770310 Closed in the default model.
MAR05901 | citrulline [cytosol] + homoserine [extracellular] + Na+ [extracellular] => citrulline [extracellular] + homoserine [cytosol] + Na+ [cytosol] | several | - | SLC7A6 | 14770309, 14770310
MAR05986 | citrulline [extracellular] + isoleucine [cytosol] => citrulline [cytosol] + isoleucine [extracellular] | several | - | SLC7A9 and SLC7A6 and SLC3A1 | 14770309, 14770310 Closed in the default model.
MAR05906 | citrulline [cytosol] + isoleucine [extracellular] + Na+ [extracellular] => citrulline [extracellular] + isoleucine [cytosol] + Na+ [cytosol] | several | - | SLC7A6 | 14770309, 14770310
MAR05092 | isoleucine [cytosol] => isoleucine [extracellular] | several | - | (SLC7A8 and SLC3A2) or SLC7A2 or SLC7A5 or SLC36A1 or SLC7A1 or SLC43A1 or SLC7A7 or SLC7A3 or SLC43A2 | 12930836, 16288981, 911815, 10049700, 10574970, 11389679, 11557028, 11564694, 12824232, 14574404 Closed in the default model.
MAR05316 | isoleucine [extracellular] + Na+ [extracellular] => isoleucine [cytosol] + Na+ [cytosol] | several | - | SLC6A15 or SLC6A19 or SLC6A14 | 12930836, 17322374 Closed in the default model.
MAR05472 | glycine [cytosol] + isoleucine [extracellular] <=> glycine [extracellular] + isoleucine [cytosol] | several | - | SLC7A5 | 14770309, 14770310
MAR05320 | glycine [extracellular] + Na+ [extracellular] => glycine [cytosol] + Na+ [cytosol] | several | - | SLC38A1 or SLC38A2 or SLC38A4 or SLC6A19 or SLC6A14 | 12845534, 10823827, 11452978, 15632147 Closed in the default model.
MAR05460 | glycine [cytosol] + serine [extracellular] <=> glycine [extracellular] + serine [cytosol] | several | - | SLC7A5 or SLC7A10 or SLC3A2 | 14770309, 14770310
MAR05462 | glycine [cytosol] + tryptophan [extracellular] <=> glycine [extracellular] + tryptophan [cytosol] | several | - | SLC7A5 | 14770309, 14770310
MAR05463 | glycine [cytosol] + phenylalanine [extracellular] <=> glycine [extracellular] + phenylalanine [cytosol] | several | - | SLC7A5 | 14770309, 14770310
MAR05464 | glycine [cytosol] + tyrosine [extracellular] <=> glycine [extracellular] + tyrosine [cytosol] | several | - | SLC7A5 | 14770309, 14770310
MAR05466 | glycine [cytosol] + leucine [extracellular] <=> glycine [extracellular] + leucine [cytosol] | several | - | SLC7A5 | 14770309, 14770310
MAR05467 | glycine [cytosol] + proline [extracellular] <=> glycine [extracellular] + proline [cytosol] | several | - | SLC7A5 | 14770309, 14770310
MAR05469 | glycine [cytosol] + valine [extracellular] <=> glycine [extracellular] + valine [cytosol] | several | - | SLC7A5 | 14770309, 14770310
MAR05470 | glycine [cytosol] + threonine [extracellular] <=> glycine [extracellular] + threonine [cytosol] | several | - | SLC7A5 or SLC7A10 or SLC3A2 | 14770309, 14770310
MAR05471 | glycine [cytosol] + homoserine [extracellular] <=> glycine [extracellular] + homoserine [cytosol] | several | - | SLC7A5 | 14770309, 14770310
MAR05588 | glutamine [cytosol] + glycine [extracellular] + Na+ [extracellular] => glutamine [extracellular] + glycine [cytosol] + Na+ [cytosol] | several | - | SLC7A6 or SLC7A5 | 14770309, 14770310
MAR05493 | glutamine [cytosol] + leucine [extracellular] <=> glutamine [extracellular] + leucine [cytosol] | several | - | SLC7A5 | 14770309, 14770310
MAR05494 | glutamine [cytosol] + proline [extracellular] <=> glutamine [extracellular] + proline [cytosol] | several | - | SLC7A5 | 14770309, 14770310
MAR05496 | glutamine [cytosol] + valine [extracellular] <=> glutamine [extracellular] + valine [cytosol] | several | - | SLC7A5 | 14770309, 14770310
MAR05497 | glutamine [cytosol] + threonine [extracellular] <=> glutamine [extracellular] + threonine [cytosol] | several | - | SLC7A5 or SLC7A10 or SLC3A2 | 14770309, 14770310
MAR05498 | glutamine [cytosol] + homoserine [extracellular] <=> glutamine [extracellular] + homoserine [cytosol] | several | - | SLC7A5 | 14770309, 14770310
MAR05499 | glutamine [cytosol] + isoleucine [extracellular] <=> glutamine [extracellular] + isoleucine [cytosol] | several | - | SLC7A5 | 14770309, 14770310
MAR05617 | glutamine [extracellular] + glycine [cytosol] + Na+ [extracellular] => glutamine [cytosol] + glycine [extracellular] + Na+ [cytosol] | several | - | SLC7A6 or SLC7A5 | 14770309, 14770310
MAR05634 | glutamine [cytosol] + Na+ [extracellular] + serine [extracellular] => glutamine [extracellular] + Na+ [cytosol] + serine [cytosol] | several | - | SLC7A6 or SLC1A5 | 14770309, 14770310
MAR05619 | glutamine [extracellular] + Na+ [extracellular] + serine [cytosol] => glutamine [cytosol] + Na+ [cytosol] + serine [extracellular] | several | - | SLC7A6 or SLC1A5 | 14770309, 14770310
MAR05649 | glutamine [cytosol] + methionine [extracellular] + Na+ [extracellular] => glutamine [extracellular] + methionine [cytosol] + Na+ [cytosol] | several | - | SLC7A6 or SLC7A5 | 14770309, 14770310
MAR05620 | glutamine [extracellular] + methionine [cytosol] + Na+ [extracellular] => glutamine [cytosol] + methionine [extracellular] + Na+ [cytosol] | several | - | SLC7A6 or SLC7A5 | 14770309, 14770310
MAR05664 | glutamine [cytosol] + Na+ [extracellular] + tryptophan [extracellular] => glutamine [extracellular] + Na+ [cytosol] + tryptophan [cytosol] | several | - | SLC7A6 or SLC7A5 | 14770309, 14770310
MAR05621 | glutamine [extracellular] + Na+ [extracellular] + tryptophan [cytosol] => glutamine [cytosol] + Na+ [cytosol] + tryptophan [extracellular] | several | - | SLC7A6 or SLC7A5 | 14770309, 14770310
MAR05679 | glutamine [cytosol] + Na+ [extracellular] + phenylalanine [extracellular] => glutamine [extracellular] + Na+ [cytosol] + phenylalanine [cytosol] | several | - | SLC7A6 | 14770309, 14770310
MAR05622 | glutamine [extracellular] + Na+ [extracellular] + phenylalanine [cytosol] => glutamine [cytosol] + Na+ [cytosol] + phenylalanine [extracellular] | several | - | SLC7A6 or SLC7A5 | 14770309, 14770310
MAR05694 | glutamine [cytosol] + Na+ [extracellular] + tyrosine [extracellular] => glutamine [extracellular] + Na+ [cytosol] + tyrosine [cytosol] | several | - | SLC7A6 | 14770309, 14770310
MAR05623 | glutamine [extracellular] + Na+ [extracellular] + tyrosine [cytosol] => glutamine [cytosol] + Na+ [cytosol] + tyrosine [extracellular] | several | - | SLC7A6 or SLC7A5 | 14770309, 14770310
MAR05709 | cysteine [extracellular] + glutamine [cytosol] + Na+ [extracellular] => cysteine [cytosol] + glutamine [extracellular] + Na+ [cytosol] | several | - | SLC7A6 or SLC1A5 or SLC1A4 | 14770309, 14770310
MAR05553 | cysteine [cytosol] + valine [extracellular] <=> cysteine [extracellular] + valine [cytosol] | several | - | SLC7A5 | 14770309, 14770310
MAR05554 | cysteine [cytosol] + threonine [extracellular] <=> cysteine [extracellular] + threonine [cytosol] | several | - | SLC7A5 | 14770309, 14770310
MAR05555 | cysteine [cytosol] + homoserine [extracellular] <=> cysteine [extracellular] + homoserine [cytosol] | several | - | SLC7A5 | 14770309, 14770310
MAR05556 | cysteine [cytosol] + isoleucine [extracellular] <=> cysteine [extracellular] + isoleucine [cytosol] | several | - | SLC7A5 | 14770309, 14770310
MAR05707 | cysteine [extracellular] + glycine [cytosol] + Na+ [extracellular] => cysteine [cytosol] + glycine [extracellular] + Na+ [cytosol] | several | - | SLC7A6 | 14770309, 14770310
MAR05594 | cysteine [cytosol] + glycine [extracellular] + Na+ [extracellular] => cysteine [extracellular] + glycine [cytosol] + Na+ [cytosol] | several | - | SLC7A6 or SLC7A5 | 14770309, 14770310
MAR05710 | cysteine [extracellular] + Na+ [extracellular] + serine [cytosol] => cysteine [cytosol] + Na+ [cytosol] + serine [extracellular] | several | - | SLC7A6 or SLC1A5 or SLC1A4 | 14770309, 14770310
MAR05624 | cysteine [cytosol] + glutamine [extracellular] + Na+ [extracellular] => cysteine [extracellular] + glutamine [cytosol] + Na+ [cytosol] | several | - | SLC7A6 or SLC1A5 | 14770309, 14770310
MAR05711 | cysteine [extracellular] + methionine [cytosol] + Na+ [extracellular] => cysteine [cytosol] + methionine [extracellular] + Na+ [cytosol] | several | - | SLC7A6 | 14770309, 14770310
MAR05639 | cysteine [cytosol] + Na+ [extracellular] + serine [extracellular] => cysteine [extracellular] + Na+ [cytosol] + serine [cytosol] | several | - | SLC7A6 or SLC1A5 or SLC1A4 | 14770309, 14770310
MAR05712 | cysteine [extracellular] + Na+ [extracellular] + tryptophan [cytosol] => cysteine [cytosol] + Na+ [cytosol] + tryptophan [extracellular] | several | - | SLC7A6 | 14770309, 14770310
MAR05654 | cysteine [cytosol] + methionine [extracellular] + Na+ [extracellular] => cysteine [extracellular] + methionine [cytosol] + Na+ [cytosol] | several | - | SLC7A6 or SLC7A5 | 14770309, 14770310
MAR05713 | cysteine [extracellular] + Na+ [extracellular] + phenylalanine [cytosol] => cysteine [cytosol] + Na+ [cytosol] + phenylalanine [extracellular] | several | - | SLC7A6 | 14770309, 14770310
MAR05669 | cysteine [cytosol] + Na+ [extracellular] + tryptophan [extracellular] => cysteine [extracellular] + Na+ [cytosol] + tryptophan [cytosol] | several | - | SLC7A6 or SLC7A5 | 14770309, 14770310
MAR05714 | cysteine [extracellular] + Na+ [extracellular] + tyrosine [cytosol] => cysteine [cytosol] + Na+ [cytosol] + tyrosine [extracellular] | several | - | SLC7A6 | 14770309, 14770310
MAR05684 | cysteine [cytosol] + Na+ [extracellular] + phenylalanine [extracellular] => cysteine [extracellular] + Na+ [cytosol] + phenylalanine [cytosol] | several | - | SLC7A6 | 14770309, 14770310
MAR05715 | cysteine [extracellular] + leucine [cytosol] + Na+ [extracellular] => cysteine [cytosol] + leucine [extracellular] + Na+ [cytosol] | several | - | SLC7A6 | 14770309, 14770310
MAR05699 | cysteine [cytosol] + Na+ [extracellular] + tyrosine [extracellular] => cysteine [extracellular] + Na+ [cytosol] + tyrosine [cytosol] | several | - | SLC7A6 | 14770309, 14770310
MAR05716 | cysteine [extracellular] + Na+ [extracellular] + proline [cytosol] => cysteine [cytosol] + Na+ [cytosol] + proline [extracellular] | several | - | SLC7A6 | 14770309, 14770310
MAR05730 | cysteine [cytosol] + leucine [extracellular] + Na+ [extracellular] => cysteine [extracellular] + leucine [cytosol] + Na+ [cytosol] | several | - | SLC7A6 | 14770309, 14770310